1262825.0 (lanl/friendlyNets): Peptidoglycan biosynthesis
Organism: Clostridium sp. CAG:590
7 reactions and 5 genes.
The model file names no subsystems; reactions are grouped by the subsystem or pathway that their identifiers have in BiGG, VMH, KEGG or MetaCyc, so a group may be only a fragment of its pathway.

1. UDP-N-acetylmuramoyl-L-alanyl-D-glutamyl-L-lysine:alanyl-D-alanine (rxn03141_c0), EC 6.3.2.10
   Ala-Ala + UDP-N-acetylmuramoyl-L-alanyl-gamma-D-glutamyl-L-lysine + ATP → ADP + Phosphate + H+ + UDPMurAc(oyl-L-Ala-D-gamma-Glu-L-Lys-D-Ala-D-Ala)  (cytosol)
   Genes: CCX86850.1

2. UDPMurAc(oyl-L-Ala-D-gamma-Glu-L-Lys-D-Ala-D-Ala):undecaprenyl-phosphate phospho-N-acetylmuramoyl-pentapeptide-transferase (rxn03903_c0), EC 2.7.8.13
   Undecaprenylphosphate + UDPMurAc(oyl-L-Ala-D-gamma-Glu-L-Lys-D-Ala-D-Ala) ⇌ MurAc(oyl-L-Ala-D-gamma-Glu-L-Lys-D-Ala-D-Ala)-diphospho- undecaprenol + UMP  (cytosol)
   Genes: CCX89194.1

3. UDP-N-acetylmuramoyl-L-alanyl-gamma-D-glutamyl-meso-2,6-diaminopimeloyl-D-alanyl-D-alanine:undecaprenyl-phosphate phospho-N-acetylmuramoyl-pentapeptide-transferase (rxn03904_c0), EC 2.7.8.13
   UDP-N-acetylmuramoyl-L-alanyl-D-glutamyl-6-carboxy-L-lysyl-D-alanyl- D-alanine + Undecaprenylphosphate ⇌ UMP + Undecaprenyl-diphospho-N-acetylmuramoyl-L-alanyl-D-glutamyl-meso-2-6-diaminopimeloyl-D-alanyl-D-alanine  (cytosol)
   Genes: CCX89194.1

4. UDP-N-acetyl-D-glucosamine:undecaprenyl-diphospho-N-acetylmuramoyl-L-alanyl-gamma-D-glutamyl-meso-2,6-diaminopimeloyl-D-alanyl-D-alanine 4-beta-N-acetylglucosaminlytransferase (rxn03408_c0), EC 2.4.1.227
   UDP-N-acetylglucosamine + Undecaprenyl-diphospho-N-acetylmuramoyl-L-alanyl-D-glutamyl-meso-2-6-diaminopimeloyl-D-alanyl-D-alanine ⇌ UDP + Undecaprenyl-diphospho-N-acetylmuramoyl--N-acetylglucosamine-L-ala-D-glu-meso-2-6-diaminopimeloyl-D-ala-D-ala  (cytosol)
   Genes: CCX89475.1

5. UDP-N-acetyl-D-glucosamine:N-acetyl-alpha-D-muramyl(oyl-L-Ala-gamma-D-Glu-L-Lys-D-Ala-D-Ala)-diphosphoundecaprenol 4-beta-N-acetylglucosaminlytransferase (rxn03933_c0), EC 2.4.1.227
   UDP-N-acetylglucosamine + MurAc(oyl-L-Ala-D-gamma-Glu-L-Lys-D-Ala-D-Ala)-diphospho- undecaprenol ⇌ UDP + Undecaprenyl-diphospho-N-acetylmuramoyl-(N-acetylglucosamine)-L-alanyl-gamma-D-glutamyl-L-lysyl-D-alanyl-D-alanine  (cytosol)
   Genes: CCX89475.1

6. Undecaprenyl-diphospho-N-acetylmuramoyl-(N-acetylglucosamine)-L-alanyl-gamma-D-glutamyl-L-lysyl-D-alanyl-D-alanine:ammonia ligase (ADP-forming) (rxn03407_c0), EC 6.3.5.-
   Undecaprenyl-diphospho-N-acetylmuramoyl-(N-acetylglucosamine)-L-alanyl-gamma-D-glutamyl-L-lysyl-D-alanyl-D-alanine + ATP + NH3 → Undecaprenyl-diphospho-N-acetylmuramoyl-(N-acetylglucosamine)-L-alanyl-D-isoglutaminyl-L-lysyl-D-alanyl-D-alanine + ADP + Phosphate + H+  (cytosol)
   Genes: CCX89291.1

7. Undecaprenyl-diphosphate phosphohydrolase (rxn03901_c0), EC 3.6.1.27
   H2O + Bactoprenyl diphosphate → Phosphate + 2 H+ + Undecaprenylphosphate  (cytosol)
   Genes: CCX85258.1